Organism: Bacteroides fragilis
Category: Metabolite Pathway / Metabolic
Propagated by homology from SMP0653530

Description:
The metabolism of 1-Acyl-sn-glycero-3-phosphoethanolamine compounds represents a tightly coordinated sequence of biosynthetic and degradative processes that connect lipid metabolism with central carbon pathways such as glycolysis. The pathway typically begins with the formation of glycerol 3-phosphate, generated through the NADPH-dependent reduction of dihydroxyacetone phosphate (DHAP) by glycerol-3-phosphate dehydrogenase, linking the lipid pathway to glycolytic intermediates. This glycerol 3-phosphate then serves as a foundational scaffold for phospholipid biosynthesis. In the first acylation step, glycerol-3-phosphate acyltransferase transfers an acyl group from a corresponding acyl-CoA (such as lauroyl-, myristoyl-, or palmitoyl-CoA) to the sn-1 position, producing a lysophosphatidic acid (LysoPA) species. A second acyl chain, typically unsaturated, is added at the sn-2 position by 1-acylglycerol-3-phosphate O-acyltransferase, forming a fully acylated phosphatidic acid (PA). This PA is then activated by CDP-diglyceride synthetase using cytidine triphosphate (CTP) to yield CDP-diacylglycerol (CDP-DG), a key intermediate in the biosynthesis of phospholipids. Through the action of phosphatidylserine synthase, L-serine is incorporated to form phosphatidylserine (PS), which is subsequently decarboxylated by phosphatidylserine decarboxylase to produce phosphatidylethanolamine (PE). This PE can then undergo N-acylation of its ethanolamine headgroup, catalyzed by phospholipase A1, which transfers an additional acyl group (often saturated) from an acyl-CoA to form 1-Acyl-sn-glycero-3-phosphoethanolamine (N-acyl-PE). At this point, the N-acyl-PE molecule may function as a membrane-associated signaling or structural lipid. However, it can also be routed back into central metabolism. Glycerophosphoryl diester phosphodiesterase hydrolyzes the compound to yield 1-acyl-sn-glycerol 3-phosphate, ethanolamine, and a proton. The liberated ethanolamine is further catabolized by ethanolamine ammonia-lyase, which converts it into acetaldehyde and ammonia. Acetaldehyde is then oxidized by acetaldehyde dehydrogenase in the presence of NAD⁺ and Coenzyme A to form acetyl-CoA, a core metabolic intermediate that feeds directly into the TCA cycle or glycolysis via the acetyl-CoA.

Pathway: 2-Acyl-sn-glycero-3-phosphoglycerol (n-C12:0) metabolism (SMP0678934)